Model Exported from COBRA Toolbox (hongzhonglu/yeast_GEM_multi_omics_analysis): Pentose phosphate pathway
Organism: Saccharomyces cerevisiae S288C
14 reactions and 20 genes.

- D-glucose 6-phosphate <=> D-glucose 1-phosphate in the cytoplasm. phosphoglucomutase, encoded by PGM2 or PGM1.
- alpha-D-ribose 1-phosphate(2-) <=> ribose-5-phosphate in the cytoplasm. phosphopentomutase, encoded by PGM1 or PGM2 or PRM15.
- ATP + ribose-5-phosphate => AMP + H+ + PRPP in the cytoplasm. phosphoribosylpyrophosphate synthetase, encoded by (PRS1 and PRS2) or (PRS1 and PRS3) or (PRS1 and PRS4) or (PRS2 and PRS5) or (PRS4 and PRS5).
- D-ribulose 5-phosphate <=> ribose-5-phosphate in the cytoplasm. ribose-5-phosphate isomerase, encoded by RKI1.
- D-xylulose 5-phosphate + ribose-5-phosphate <=> glyceraldehyde 3-phosphate + sedoheptulose 7-phosphate in the cytoplasm. transketolase 1, encoded by TKL2 or TKL1.
- glyceraldehyde 3-phosphate + sedoheptulose 7-phosphate <=> D-erythrose 4-phosphate + D-fructose 6-phosphate in the cytoplasm. transaldolase, encoded by NQM1 or TAL1.
- D-erythrose 4-phosphate + D-xylulose 5-phosphate <=> D-fructose 6-phosphate + glyceraldehyde 3-phosphate in the cytoplasm. transketolase 2, encoded by TKL2 or TKL1.
- H+ + NADPH + 5-dehydro-D-gluconate => NADP(+) + D-gluconate in the cytoplasm. D-Gluconate:NADP+ 5-oxidoreductase, no gene assigned.
- D-glucose 6-phosphate + NADP(+) => 6-O-phosphono-D-glucono-1,5-lactone + H+ + NADPH in the cytoplasm. glucose 6-phosphate dehydrogenase, encoded by ZWF1.
- 6-O-phosphono-D-glucono-1,5-lactone + H2O => 6-phospho-D-gluconate + H+ in the cytoplasm. 6-phosphogluconolactonase, encoded by SOL4 or SOL3.
- 6-phospho-D-gluconate + NADP(+) => CO2 + D-ribulose 5-phosphate + NADPH in the cytoplasm. phosphogluconate dehydrogenase, encoded by GND2 or GND1.
- D-ribulose 5-phosphate <=> D-xylulose 5-phosphate in the cytoplasm. ribulose 5-phosphate 3-epimerase, encoded by RPE1.
- ATP + D-gluconate <=> 6-phospho-D-gluconate + ADP + H+ in the cytoplasm. ATP:D-Gluconate 6-phosphotransferase, encoded by YDR248C. added after new annotation (PR #142)
- 6-phospho-D-gluconate + H2O => phosphate + D-gluconate in the cytoplasm. 6-phosphogluconate phosphatase, no gene assigned. metabolites observed in metabolomics data (PR #156) | model.S(610,3928) curated (PR #222)